AGORA2 Salmonella enterica subsp enterica serovar Choleraesuis str A50: Purine catabolism
Organism: Salmonella enterica subsp enterica serovar Choleraesuis str A50
13 reactions and 12 genes.

- 5-amino-1-(5-phospho-D-ribosyl)imidazole-4-carboxylate + H+ -> 5-amino-1-(5-phospho-D-ribosyl)imidazole + CO2 in the cytosol. 5aizc decarboxylase (EC 4.1.1.21), encoded by (SCA50_RS09725 and SCA50_RS09730) or SCA50_RS09725 or SCA50_RS09730.
- Adenosine + H2O + H+ -> Inosine + Ammonium in the cytosol. Adenosine Deaminase (EC 3.5.4.4), encoded by SCA50_RS14155.
- Inosine + phosphate <-> Hypoxanthine + alpha-D-Ribose 1-phosphate in the cytosol. Purine-Nucleoside Phosphorylase (Inosine) (EC 2.4.2.1, 2.4.2.15), encoded by SCA50_RS28295 or SCA50_RS18540.
- Deoxyinosine + phosphate <-> 2-Deoxy-D-ribose 1-phosphate + Hypoxanthine in the cytosol. Purine-Nucleoside Phosphorylase (Deoxyinosine) (EC 2.4.2.1, 2.4.2.4), encoded by SCA50_RS28295 or SCA50_RS18540.
- 2-deoxyadenosine + phosphate <-> 2-Deoxy-D-ribose 1-phosphate + Adenine in the cytosol. Purine-Nucleoside Phosphorylase (Deoxyadenosine) (EC 2.4.2.1), encoded by SCA50_RS28295 or SCA50_RS18540.
- Deoxyguanosine + phosphate <-> 2-Deoxy-D-ribose 1-phosphate + Guanine in the cytosol. Purine-Nucleoside Phosphorylase (Deoxyguanosine) (EC 2.4.2.1, 2.4.2.4), encoded by SCA50_RS28295 or SCA50_RS18540.
- Guanosine + phosphate <-> Guanine + alpha-D-Ribose 1-phosphate in the cytosol. Purine-Nucleoside Phosphorylase (Guanosine) (EC 2.4.2.1, 2.4.2.15), encoded by SCA50_RS28295 or SCA50_RS18540.
- Adenosine + H2O -> Adenine + D-ribose in the cytosol. adenosine hydrolase (EC 3.2.2.8), encoded by SCA50_RS07145.
- Allantoin + H2O -> allantoate + H+ in the cytosol. allantoinase (EC 3.5.2.5), encoded by SCA50_RS09675.
- H2O + IMP -> Inosine + phosphate in the cytosol. 5-Nucleotidase (IMP) (EC 3.1.3.5, 3.1.3.99), encoded by SCA50_RS09545 or SCA50_RS26215.
- NAD+ + (-)-Ureidoglycolate -> H+ + NADH + Oxalureate in the cytosol. ureidoglycolate dehydrogenase (EC 1.1.1.154), encoded by SCA50_RS09700.
- NADP+ + (-)-Ureidoglycolate <-> H+ + NADPH + Oxalureate in the cytosol. (S)-urdglyc[c]:nad[c]P+ oxidoreductase (EC 1.1.1.154), encoded by SCA50_RS09700.
- Diphosphate + Xanthosine 5-phosphate <-> 5-Phospho-alpha-D-ribose 1-diphosphate + Xanthine in the cytosol. Xanthine phosphoribosyltransferase, reversible (EC 2.4.2.22, 2.4.2.8), encoded by SCA50_RS07745 or SCA50_RS08470.

Genes: SCA50_RS09725, SCA50_RS09730, SCA50_RS14155, SCA50_RS07145, SCA50_RS09675, SCA50_RS09545, SCA50_RS26215, SCA50_RS28295, SCA50_RS18540, SCA50_RS09700, SCA50_RS07745, SCA50_RS08470